One subsystem of AGORA2 Salmonella enterica subsp enterica serovar Typhimurium str T000240, a genome-scale metabolic model of Salmonella enterica subsp enterica serovar Typhimurium str T000240, version 2.01: 21 reactions and 38 genes.

1. Aminoacetone:Oxygen Oxidoreductase (Deaminating) (Flavin-Containing), EC 1.4.3.21, 1.4.3.4, 1.4.3.6
   ammonioacetone + H2O + O2 → Hydrogen peroxide + methylglyoxal + Ammonium  (cytosol)
   Genes: WP_001094307.1
   Rhea 28189; KEGG R02529; MetaNetX MNXR95149

2. aspartate kinase, irreversible
   L-aspartate + ATP → 4-Phospho-L-aspartate + ADP  (cytosol)
   Genes: 718274.8.1.peg or 718274.8.4411.peg or 718274.8.4526.peg

3. aspartate-semialdehyde dehydrogenase, EC 1.2.1.11
   L-Aspartate 4-semialdehyde + NADP+ + phosphate ⇌ 4-Phospho-L-aspartate + H+ + NADPH  (cytosol)
   Genes: 718274.8.3742_2.peg
   MetaNetX MNXR832

4. Choline sulfate sulfohydrolase, EC 3.1.6.6
   Choline sulfate + H2O → Choline + H+ + sulfate  (cytosol)
   Genes: AX02_RS04205
   MetaNetX MNXR1156

5. choline dehydrogenase, EC 1.1.1.-, 1.1.1.1
   Choline + NAD+ → betaine aldehyde + H+ + NADH  (cytosol)
   Genes: AX02_RS03160 or WP_000864924.1 or AX02_RS11975 or WP_001058724.1 or WP_044815481.1 or AX02_RS12970
   Rhea 33054; KEGG R08557; MetaNetX MNXR96697

6. homoserine dehydrogenase (NADH), EC 1.1.1.3
   L-homoserine + NAD+ ⇌ L-Aspartate 4-semialdehyde + H+ + NADH  (cytosol)
   Genes: 718274.8.1_1.peg or 718274.8.4411_1.peg
   MetaNetX MNXR3044

7. homoserine dehydrogenase (NADPH), EC 1.1.1.3
   L-homoserine + NADP+ ⇌ L-Aspartate 4-semialdehyde + H+ + NADPH  (cytosol)
   Genes: 718274.8.1.peg or 718274.8.4411.peg
   MetaNetX MNXR3045

8. homoserine kinase, EC 2.7.1.39
   ATP + L-homoserine → ADP + H+ + O-phosphonato-L-homoserine(2-)  (cytosol)
   Genes: 718274.8.2_6.peg
   Rhea 13988; KEGG R01771; MetaNetX MNXR100737

9. Threonine Synthase, EC 4.2.3.1
   H2O + O-phosphonato-L-homoserine(2-) → phosphate + L-threonine  (cytosol)
   Genes: 718274.8.3.peg
   KEGG R01466; MetaNetX MNXR104846

10. Threonine aldolase
   L-threonine → Acetaldehyde + Glycine  (cytosol)
   Genes: 718274.8.989.peg

11. glycine-cleavage complex, EC 1.4.4.2
   Glycine + H+ + Lipoylprotein → S-Aminomethyldihydrolipoylprotein + CO2  (cytosol)
   Genes: AX02_RS20340 or WP_001266937.1
   MetaNetX MNXR55549

12. glycine cleavage complex, EC 2.1.2.10
   S-Aminomethyldihydrolipoylprotein + 5,6,7,8-Tetrahydrofolate → Dihydrolipolprotein + 5,10-Methylenetetrahydrofolate + Ammonium  (cytosol)
   Genes: (AX02_RS20350 and AX02_RS20345) or (WP_001028593.1 or AX02_RS17335)
   MetaNetX MNXR82977

13. glycine-cleavage complex, EC 1.8.1.4
   Dihydrolipolprotein + NAD+ → H+ + Lipoylprotein + NADH  (cytosol)
   Genes: (AX02_RS20345 and AX02_RS20340) or (unknown gene and AX02_RS20345 and unknown gene) or WP_000972957.1
   MetaNetX MNXR2572

14. Glycine Hydroxymethyltransferase, Reversible, EC 2.1.2.1
   L-serine + 5,6,7,8-Tetrahydrofolate ⇌ Glycine + H2O + 5,10-Methylenetetrahydrofolate  (cytosol)
   Genes: 718274.8.2667.peg
   Rhea 15484; KEGG R00945; MetaNetX MNXR100142

15. glycine C-acetyltransferase irreversible
   Acetyl-CoA + Glycine → L-2-amino-3-oxobutanoic acid + CoA  (cytosol)
   Genes: 718274.8.3923_4.peg

16. L-threonine dehydrogenase, EC 1.1.1.103
   NAD+ + L-threonine → L-2-amino-3-oxobutanoic acid + H+ + NADH  (cytosol)
   Genes: 718274.8.3922.peg
   MetaNetX MNXR69968

17. L-Threonine Deaminase, EC 4.3.1.19
   L-threonine → 2-Oxobutanoate + Ammonium  (cytosol)
   Genes: 718274.8.3441_2.peg or 718274.8.4214_3.peg
   KEGG R00996; MetaNetX MNXR104714

18. O-carbamoyl-L-serine ammonia-lyase (decarboxylating; pyruvate-forming)
   H2O + H+ + O-Carbamoyl-L-serine ⇌ CO2 + 2 Ammonium + Pyruvate  (cytosol)
   Genes: WP_001738311.1 or WP_000626381.1

19. Phosphoserine Transaminase, EC 2.6.1.52
   3-phosphonatooxypyruvate(3-) + L-glutamate → 2-Oxoglutarate + O-Phospho-L-serine  (cytosol)
   Genes: 718274.8.1031_2.peg
   Rhea 14332; KEGG R04173; MetaNetX MNXR103225

20. Phosphoserine Phosphatase (L-Serine), EC 3.1.3.3
   H2O + O-Phospho-L-serine → phosphate + L-serine  (cytosol)
   Genes: 718274.8.2296_4.peg or 718274.8.4899_4.peg or 718274.8.4900_4.peg
   Rhea 21211; KEGG R00582; MetaNetX MNXR103260

21. d_Serine deaminase, EC 4.3.1.18
   D-serine → Ammonium + Pyruvate  (cytosol)
   Genes: WP_000443208.1 or AX02_RS24350 or WP_000427997.1
   MetaNetX MNXR84189

Genes: WP_001094307.1, 718274.8.3742_2.peg, 718274.8.1.peg, 718274.8.4411.peg, 718274.8.4526.peg, AX02_RS03160, WP_000864924.1, AX02_RS11975, WP_001058724.1, WP_044815481.1, AX02_RS12970, AX02_RS04205, AX02_RS20340, WP_001266937.1, AX02_RS20350, AX02_RS20345, WP_001028593.1, AX02_RS17335, WP_000972957.1, 718274.8.2667.peg, 718274.8.3923_4.peg, 718274.8.1_1.peg, 718274.8.4411_1.peg, 718274.8.2_6.peg, WP_001738311.1, WP_000626381.1, 718274.8.1031_2.peg, 718274.8.2296_4.peg, 718274.8.4899_4.peg, 718274.8.4900_4.peg, WP_000443208.1, AX02_RS24350, WP_000427997.1, 718274.8.989.peg, 718274.8.3922.peg, 718274.8.3441_2.peg, 718274.8.4214_3.peg, 718274.8.3.peg

Subsystem: Glycine, serine, alanine, and threonine metabolism